1349.246 (emmamglass/ProbioticsAndWomensHealth): Amino sugar and nucleotide sugar metabolism
Organism: Streptococcus uberis
17 reactions and 18 genes.
The model file names no subsystems; reactions are grouped by the subsystem or pathway that their identifiers have in BiGG, VMH, KEGG or MetaCyc, so a group may be only a fragment of its pathway.
The model names genes by KEGG entries, such as tvr:TVD_13445. These are probably homologs, not this organism's own genes.

reaction | equation | compartment | EC | gene rule | PMID
rxn02432_c: CDP-4-dehydro-3,6-dideoxy-D-glucose:NAD+ 3-oxydoreductase | CDP-4-dehydro-3,6-dideoxy-D-glucose + H2O + NAD ⇌ CDP-4-dehydro-6-deoxy-D-glucose + NADH + H+ | cytosol | 1.17.1.1 | tvr:TVD_13445 | -
rxn02433_c: CDP-4-dehydro-3,6-dideoxy-D-glucose:NADP+ 3-oxydoreductase | H2O + NADP + CDP-4-dehydro-3,6-dideoxy-D-glucose ⇌ NADPH + H+ + CDP-4-dehydro-6-deoxy-D-glucose | cytosol | 1.17.1.1 | tvr:TVD_13445 | -
rxn15146_c: CTP:N-acetylneuraminate cytidylyltransferase | 5-acetamido-3,5-dideoxy-D-glycero-beta-D-galacto-non-2-ulopyranosonate + CTP → CMP-N-acetylneuraminate + PPi + H+ | cytosol | 2.7.7.43 | ete:ETEE_3152 | -
rxn02943_c: Ctp:N-Glycoloylneuraminate Cytidylyltransferase | NeuNGc + CTP → CMP-NeuNGc + PPi + H+ | cytosol | 2.7.7.43 | ete:ETEE_3152 | -
rxn15005_c: chitobiose N-acetylglucosaminohydrolase | Chitobiose + H2O ⇌ 2 N-Acetyl-beta-D-glucosamine | cytosol | 3.2.1.52 | sgw:D7D53_08765 or sub:SUB1197 or rmr:Rmar_0925 or sub:SUB1198 or fbe:FF125_09250 | -
rxn01506_c: N-Acetyl-D-glucosamine 6-phosphate 2-epimerase | N-Acetyl-D-glucosamine 6-phosphate ⇌ N-Acetylmannosamine 6-phosphate | cytosol | 5.1.3.9 | sub:SUB1658 | -
rxn07474_c: rxn07474 | UDP-L-Ara4O + L-Glutamate ⇌ UDP-L-Ara4N + 2-Oxoglutarate | cytosol | 2.6.1.87, 2.6.1.92 | ded:DHBDCA_p2675 | -
rxn01484_c: N-Acetyl-D-glucosamine-6-phosphate amidohydrolase | H2O + N-Acetyl-D-glucosamine 6-phosphate ⇌ Acetate + D-Glucosamine phosphate | cytosol | 3.5.1.25 | sub:SUB1443 | -
rxn15061_c: D-Glucosamine-6-Phosphate Aminohydrolase (Ketol Isomerizing) | D-Glucosamine phosphate + H2O ⇌ NH3 + 6-O-phosphonato-beta-D-fructofuranose | cytosol | 3.5.99.6 | sub:SUB1239 | -
rxn32450_c: Phosphoglucosamine Mutase | D-Glucosamine phosphate ⇌ D-Glucosamine1-phosphate | cytosol | 5.4.2.10 | sub:SUB1090 | -
rxn30020_c: Glucosamine-1-Phosphate N-Acetyltransferase | Acetyl-CoA + D-Glucosamine1-phosphate → CoA + H+ + N-Acetyl-D-glucosamine1-phosphate | cytosol | 2.3.1.157 | sub:SUB0468 | -
rxn30068_c: Udp-N-Acetylglucosamine Diphosphorylase | N-Acetyl-D-glucosamine1-phosphate + UTP ⇌ PPi + UDP-N-acetylglucosamine | cytosol | 2.7.7.23 | sub:SUB0468 | -
rxn00461_c: Phosphoenolpyruvate:Udp-N-Acetyl-D-Glucosamine 1-Carboxyvinyl-Transferase | UDP-N-acetylglucosamine + Phosphoenolpyruvate → UDP-N-acetylglucosamine enolpyruvate + Phosphate | cytosol | 2.5.1.7 | sub:SUB1210 or sub:SUB0675 | -
rxn02285_c: UDP-N-acetylmuramate:NADP+ oxidoreductase | NADP + UDP-MurNAc ⇌ NADPH + H+ + UDP-N-acetylglucosamine enolpyruvate | cytosol | 1.1.1.158, 1.3.1.98 | sub:SUB0817 | -
rxn02284_c: UDP-N-acetylmuramate:NADP+ oxidoreductase | UDP-MurNAc + NAD ⇌ NADH + H+ + UDP-N-acetylglucosamine enolpyruvate | cytosol | 1.1.1.158, 1.3.1.98 | sub:SUB0817 | -
rxn16543_c: Udp-N-Acetylglucosamine Hydro-Lyase (Inverting; Udp-2-Acetamido-2,6-Dideoxy-Beta-L-Arabino-Hexos-4-Ulose-Forming) | UDP-N-acetylglucosamine → UDP-2-acetamido-2,6-dideoxy-beta-L-arabino-4-hexulose + H2O | cytosol | 4.2.1.115 | samy:DB32_004138 | -
rxn15267_c: N-Acetylneuraminate pyruvate-lyase (N-acetyl-D-mannosamine-forming) | 5-acetamido-3,5-dideoxy-D-glycero-beta-D-galacto-non-2-ulopyranosonate ⇌ N-Acetyl-D-mannosamine + Pyruvate | cytosol | 4.1.3.3 | sub:SUB1653 | -